Parageobacillus_toebii_MAG_02__testmultiplegenomes_RAST_fbamodel_SEED_model (TheMEMOLab/SalmonMicrobialGenomeAtlas_SMGA): D-Glutamine and D-glutamate metabolism
Organism: Parageobacillus toebii
3 reactions and 4 genes.
The model file names no subsystems; reactions are grouped by the subsystem or pathway that their identifiers have in BiGG, VMH, KEGG or MetaCyc, so a group may be only a fragment of its pathway.

1. UDP-N-acetylmuramate:L-alanine ligase (ADP-forming), EC 6.3.2.8
   ATP + L-Alanine + UDP-MurNAc => ADP + Phosphate + H+ + UDP-N-acetylmuramoyl-L-alanine  (cytosol_0)
   Genes: Parageobacillus_toebii_MAG_02__testmultiplegenomes.RAST.CDS.1306

2. UDP-N-acetylmuramoyl-L-alanine:D-glutamate ligase(ADP-forming), EC 6.3.2.9
   ATP + D-Glutamate + UDP-N-acetylmuramoyl-L-alanine => ADP + Phosphate + H+ + UDP-N-acetylmuramoyl-L-alanyl-D-glutamate  (cytosol_0)
   Genes: Parageobacillus_toebii_MAG_02__testmultiplegenomes.RAST.CDS.2015 or Parageobacillus_toebii_MAG_02__testmultiplegenomes.RAST.CDS.2767

3. glutamate racemase, EC 5.1.1.3
   L-Glutamate <=> D-Glutamate  (cytosol_0)
   Genes: Parageobacillus_toebii_MAG_02__testmultiplegenomes.RAST.CDS.2603

Genes: Parageobacillus_toebii_MAG_02__testmultiplegenomes.RAST.CDS.1306, Parageobacillus_toebii_MAG_02__testmultiplegenomes.RAST.CDS.2015, Parageobacillus_toebii_MAG_02__testmultiplegenomes.RAST.CDS.2767, Parageobacillus_toebii_MAG_02__testmultiplegenomes.RAST.CDS.2603